One subsystem of GCA_013304445.1 (dienerlab/2026_strain_course), a genome-scale metabolic model of an organism or community that the file does not name: 58 reactions and 2 genes.

- H+ + NADH + (2E)-Dodecenoyl-[acp] -> NAD + Dodecanoyl-ACP in the cytosol. Dodecanoyl-[acyl-carrier protein]:malonyl-CoA C-acyltransferase(decarboxylating, oxoacyl- and enoyl-reducing) (EC 1.3.1.9), encoded by JAAITA010000001_1_267 or JAAITA010000004_1_145.
- (R)-3-Hydroxybutanoyl-[acyl-carrier protein] -> H2O + But-2-enoyl-[acyl-carrier protein] in the cytosol. (3R)-3-Hydroxybutanoyl-[acyl-carrier-protein] hydro-lyase (EC 4.2.1.59), no gene assigned.
- H+ + NADH + But-2-enoyl-[acyl-carrier protein] -> NAD + Butyryl-ACP in the cytosol. Butyryl-[acyl-carrier protein]:malonyl-CoA C-acyltransferase(decarboxylating, oxoacyl- and enoyl-reducing) (EC 1.3.1.9), encoded by JAAITA010000001_1_267 or JAAITA010000004_1_145.
- (R)-3-Hydroxyacyl-[acyl-carrier protein] <-> H2O + But-2-enoyl-[acyl-carrier protein] in the cytosol. 3-hydroxyacyl-[acyl-carrier-protein] dehydratase (n-C4:0) (EC 4.2.1.59), no gene assigned.
- D-3-Hydroxyhexanoyl-[acp] <-> H2O + (2E)-Hexenoyl-[acp] in the cytosol. (3R)-3-Hydroxybutanoyl-[acyl-carrier-protein] hydro-lyase (EC 2.3.1.85, 2.3.1.86), encoded by JAAITA010000004_1_145.
- H+ + NADH + (2E)-Hexenoyl-[acp] -> NAD + Hexanoyl-ACP in the cytosol. Hexanoyl-[acyl-carrier protein]:malonyl-CoA C-acyltransferase(decarboxylating, oxoacyl- and enoyl-reducing) (EC 1.3.1.9), encoded by JAAITA010000001_1_267 or JAAITA010000004_1_145.
- R-3-hydroxypalmitoyl-acyl-carrierprotein- <-> H2O + (2E)-Hexadecenoyl-[acp] in the cytosol. (3R)-3-Hydroxypalmitoyl-[acyl-carrier-protein] hydro-lyase (EC 2.3.1.85, 2.3.1.86), encoded by JAAITA010000004_1_145.
- H+ + NADH + (2E)-Hexadecenoyl-[acp] -> NAD + hexadecanoyl-acp in the cytosol. Hexadecanoyl-[acyl-carrier protein]:malonyl-CoA C-acyltransferase(decarboxylating, oxoacyl- and enoyl-reducing) (EC 1.3.1.9), encoded by JAAITA010000001_1_267 or JAAITA010000004_1_145.
- H+ + NADH + (2E)-Hexadecenoyl-[acp] -> NAD + Palmitoyl-ACP in the cytosol. trans hexadecenoyl-[acp] reductase (EC 1.3.1.9), encoded by JAAITA010000001_1_267.
- (R)-3-Hydroxyoctanoyl-[acyl-carrier protein] -> H2O + (2E)-Octenoyl-[acp] in the cytosol. (3R)-3-Hydroxybutanoyl-[acyl-carrier-protein] hydro-lyase (EC 2.3.1.85, 2.3.1.86), encoded by JAAITA010000004_1_145.
- H+ + NADH + (2E)-Octenoyl-[acp] -> NAD + Octanoyl-ACP in the cytosol. Octanoyl-[acyl-carrier protein]:malonyl-CoA C-acyltransferase(decarboxylating, oxoacyl- and enoyl-reducing) (EC 1.3.1.9), encoded by JAAITA010000001_1_267 or JAAITA010000004_1_145.
- HMA <-> H2O + (2E)-Tetradecenoyl-[acp] in the cytosol. (3R)-3-Hydroxypalmitoyl-[acyl-carrier-protein] hydro-lyase (EC 2.3.1.85, 2.3.1.86), encoded by JAAITA010000004_1_145.
- H+ + NADH + (2E)-Tetradecenoyl-[acp] -> NAD + Myristoyl-ACP in the cytosol. Tetradecanoyl-[acyl-carrier protein]:malonyl-CoA C-acyltransferase(decarboxylating, oxoacyl- and enoyl-reducing) (EC 1.3.1.9), encoded by JAAITA010000001_1_267 or JAAITA010000004_1_145.
- NADP + R-3-hydroxypalmitoyl-acyl-carrierprotein- <-> H+ + NADPH + 3-oxohexadecanoyl-acp in the cytosol. (3R)-3-Hydroxypalmitoyl-[acyl-carrier-protein]:NADP+ oxidoreductase (EC 2.3.1.85, 2.3.1.86), encoded by JAAITA010000004_1_145.
- NADP + D-3-Hydroxyhexanoyl-[acp] <-> H+ + NADPH + 3-Oxohexanoyl-[acp] in the cytosol. (3R)-3-Hydroxyhexanoyl-[acyl-carrier-protein]:NADP+ oxidoreductase (EC 2.3.1.85, 2.3.1.86), encoded by JAAITA010000004_1_145.
- H+ + NADPH + 3-oxodecanoyl-acp -> NADP + (R)-3-Hydroxydecanoyl-[acyl-carrier protein] in the cytosol. (3R)-3-Hydroxydecanoyl-[acyl-carrier-protein]:NADP+ oxidoreductase (EC 2.3.1.85, 2.3.1.86), encoded by JAAITA010000004_1_145.
- (R)-3-Hydroxydecanoyl-[acyl-carrier protein] <-> H2O + (2E)-Decenoyl-[acp] in the cytosol. (3R)-3-Hydroxybutanoyl-[acyl-carrier-protein] hydro-lyase (EC 2.3.1.85, 2.3.1.86), encoded by JAAITA010000004_1_145.
- H+ + NADH + (2E)-Decenoyl-[acp] -> NAD + Decanoyl-ACP in the cytosol. Decanoyl-[acyl-carrier protein]:malonyl-CoA C-acyltransferase(decarboxylating, oxoacyl- and enoyl-reducing) (EC 1.3.1.9), encoded by JAAITA010000001_1_267 or JAAITA010000004_1_145.
- NADP + (R)-3-Hydroxybutanoyl-[acyl-carrier protein] <-> H+ + NADPH + Acetoacetyl-ACP in the cytosol. (3R)-3-Hydroxybutanoyl-[acyl-carrier protein]:NADP+ oxidoreductase (EC 2.3.1.85, 2.3.1.86), encoded by JAAITA010000004_1_145.
- NADP + D-3-Hydroxydodecanoyl-[acp] <-> H+ + NADPH + 3-oxododecanoyl-acp in the cytosol. (3R)-3-Hydroxydodecanoyl-[acyl-carrier-protein]:NADP+ oxidoreductase (EC 2.3.1.85, 2.3.1.86), encoded by JAAITA010000004_1_145.
- NADP + (R)-3-Hydroxyoctanoyl-[acyl-carrier protein] <-> H+ + NADPH + 3-oxooctanoyl-acp in the cytosol. (3R)-3-Hydroxyoctanoyl-[acyl-carrier-protein]:NADP+ oxidoreductase (EC 2.3.1.85, 2.3.1.86), encoded by JAAITA010000004_1_145.
- NADP + HMA <-> H+ + NADPH + 3-oxotetradecanoyl-acp in the cytosol. (3R)-3-Hydroxytetradecanoyl-[acyl-carrier-protein]:NADP+ oxidoreductase (EC 2.3.1.85, 2.3.1.86), encoded by JAAITA010000004_1_145.
- H+ + NADPH + 4-methyl-3-oxo-hexanoyl-ACP <-> NADP + 4-methyl-3-hydroxy-hexanoyl-ACP in the cytosol. 4-methyl-3-oxo-hexanoyl-ACP:NADP+ oxidoreductase (EC 1.1.1.100), no gene assigned.
- H+ + NADPH + 6-methyl-3-oxo-octanoyl-ACP <-> NADP + 6-methyl-3-hydroxy-octanoyl-ACP in the cytosol. 6-methyl-3-oxo-octanoyl-ACP:NADP+ oxidoreductase (EC 1.1.1.100), no gene assigned.
- H+ + NADPH + 8-methyl-3-oxo-decanoyl-ACP <-> NADP + 8-methyl-3-hydroxy-decanoyl-ACP in the cytosol. 8-methyl-3-oxo-decanoyl-ACP:NADP+ oxidoreductase (EC 1.1.1.100), no gene assigned.
- H+ + NADPH + 10-methyl-3-oxo-dodecanoyl-ACP <-> NADP + 10-methyl-3-hydroxy-dodecanoyl-ACP in the cytosol. 10-methyl-3-oxo-dodecanoyl-ACP:NADP+ oxidoreductase (EC 1.1.1.100), no gene assigned.
- H+ + NADPH + 12-methyl-3-oxo-tetra-decanoyl-ACP <-> NADP + 12-methyl-3-hydroxy-tetra-decanoyl-ACP in the cytosol. 12-methyl-3-oxo-tetra-decanoyl-ACP:NADP+ oxidoreductase (EC 1.1.1.100), no gene assigned.
- H+ + NADPH + 14-methyl-3-oxo-hexa-decanoyl-ACP <-> NADP + 14-methyl-3-hydroxy-hexa-decanoyl-ACP in the cytosol. 14-methyl-3-oxo-hexa-decanoyl-ACP:NADP+ oxidoreductase (EC 1.1.1.100), no gene assigned.
- H+ + NADPH + 5-methyl-3-oxo-hexanoyl-ACP <-> NADP + 5-methyl-3-hydroxy-hexanoyl-ACP in the cytosol. 5-methyl-3-oxo-hexanoyl-ACP:NADP+ oxidoreductase (EC 1.1.1.100), no gene assigned.
- H+ + NADPH + 7-methyl-3-oxo-octanoyl-ACP <-> NADP + 7-methyl-3-hydroxy-octanoyl-ACP in the cytosol. 7-methyl-3-oxo-octanoyl-ACP:NADP+ oxidoreductase (EC 1.1.1.100), no gene assigned.
- H+ + NADPH + 9-methyl-3-oxo-decanoyl-ACP <-> NADP + 9-methyl-3-hydroxy-decanoyl-ACP in the cytosol. 9-methyl-3-oxo-decanoyl-ACP:NADP+ oxidoreductase (EC 1.1.1.100), no gene assigned.
- H+ + NADPH + 11-methyl-3-oxo-dodecanoyl-ACP <-> NADP + 11-methyl-3-hydroxy-dodecanoyl-ACP in the cytosol. 11-methyl-3-oxo-dodecanoyl-ACP:NADP+ oxidoreductase (EC 1.1.1.100), no gene assigned.
- H+ + NADPH + 13-methyl-3-oxo-tetra-decanoyl-ACP <-> NADP + 13-methyl-3-hydroxy-tetra-decanoyl-ACP in the cytosol. 13-methyl-3-oxo-tetra-decanoyl-ACP:NADP+ oxidoreductase (EC 1.1.1.100), no gene assigned.
- H+ + NADPH + 15-methyl-3-oxo-hexa-decanoyl-ACP <-> NADP + 15-methyl-3-hydroxy-hexa-decanoyl-ACP in the cytosol. 15-methyl-3-oxo-hexa-decanoyl-ACP:NADP+ oxidoreductase (EC 1.1.1.100), no gene assigned.
- H+ + NADPH + 4-methyl-3-oxo-pentanoyl-ACP <-> NADP + 4-methyl-3-hydroxy-pentanoyl-ACP in the cytosol. 4-methyl-3-oxo-pentanoyl-ACP:NADP+ oxidoreductase (EC 1.1.1.100), no gene assigned.
- H+ + NADPH + 6-methyl-3-oxo-heptanoyl-ACP <-> NADP + 6-methyl-3-hydroxy-heptanoyl-ACP in the cytosol. 6-methyl-3-oxo-heptanoyl-ACP:NADP+ oxidoreductase (EC 1.1.1.100), no gene assigned.
- H+ + NADPH + 8-methyl-3-oxo-nonanoyl-ACP <-> NADP + 8-methyl-3-hydroxy-nonanoyl-ACP in the cytosol. 8-methyl-3-oxo-nonanoyl-ACP:NADP+ oxidoreductase (EC 1.1.1.100), no gene assigned.
- H+ + NADPH + 10-methyl-3-oxo-undecanoyl-ACP <-> NADP + 10-methyl-3-hydroxy-undecanoyl-ACP in the cytosol. 10-methyl-3-oxo-undecanoyl-ACP:NADP+ oxidoreductase (EC 1.1.1.100), no gene assigned.
- H+ + NADPH + 12-methyl-3-oxo-tridecanoyl-ACP <-> NADP + 12-methyl-3-hydroxy-tridecanoyl-ACP in the cytosol. 12-methyl-3-oxo-tridecanoyl-ACP:NADP+ oxidoreductase (EC 1.1.1.100), no gene assigned.
- H+ + NADPH + 14-methyl-3-oxo-pentadecanoyl-ACP <-> NADP + 14-methyl-3-hydroxy-pentadecanoyl-ACP in the cytosol. 14-methyl-3-oxo-pentadecanoyl-ACP:NADP+ oxidoreductase (EC 1.1.1.100), no gene assigned.
- H+ + NADPH + 3-Oxooctodecanoyl-ACP <-> NADP + 3-Hydroxyoctodecanoyl-ACP in the cytosol. 3-Hydroxyoctodecanoyl-ACP:NADP+ oxidoreductase (EC 1.1.1.100), no gene assigned.
- H+ + NADH + trans-2,3-Dehydroacyl-[acyl-carrier protein] -> NAD + Acyl-[acyl-carrier protein] in the cytosol. acyl-[acyl-carrier-protein]:NAD+ oxidoreductase (EC 1.3.1.9), encoded by JAAITA010000001_1_267.
- R-3-hydroxypalmitoyl-acyl-carrierprotein- <-> H2O + 2-Hexadecenoyl-[acyl-carrier protein] in the cytosol. (3R)-3-Hydroxypalmitoyl-[acyl-carrier protein] hydro-lyase (EC 4.2.1.59), no gene assigned.
- H+ + NADH + (2E)-Octadecenoyl-[acp] -> NAD + Stearoyl-[acyl-carrier protein] in the cytosol. rxn07579 (EC 1.3.1.9), encoded by JAAITA010000001_1_267.
- H+ + NADPH + 3-oxo-cis-dodec-5-enoyl-[acyl-carrier protein] <-> NADP + (R)-3-hydroxy-cis-dodec-5-enoyl-[acyl-carrier protein] in the cytosol. 3-oxoacyl-[acyl-carrier-protein] reductase (n-C12:1) (EC 1.1.1.100), no gene assigned.
- (R)-3-hydroxy-cis-dodec-5-enoyl-[acyl-carrier protein] -> H2O + trans-3-cis-5-dodecenoyl-[acyl-carrier protein] in the cytosol. 3-hydroxyacyl-[acyl-carrier-protein] dehydratase (n-C12:1) (EC 4.2.1.59), no gene assigned.
- H+ + NADH + trans-3-cis-5-dodecenoyl-[acyl-carrier protein] <-> NAD + cis-dodec-5-enoyl-[acyl-carrier protein] in the cytosol. enoyl-[acyl-carrier-protein] reductase (NADH) (n-C12:1) (EC 1.3.1.9), encoded by JAAITA010000001_1_267.
- H+ + NADPH + 3-oxo-cis-myristol-7-eoyl-[acyl-carrier protein] <-> NADP + (R)-3-hydroxy-cis-myristol-7-eoyl-[acyl-carrier protein] in the cytosol. 3-oxoacyl-[acyl-carrier-protein] reductase (n-C14:1) (EC 1.1.1.100), no gene assigned.
- (R)-3-hydroxy-cis-myristol-7-eoyl-[acyl-carrier protein] -> H2O + trans-3-cis-7-myristoleoyl-[acyl-carrier protein] in the cytosol. 3-hydroxyacyl-[acyl-carrier-protein] dehydratase (n-C14:1) (EC 4.2.1.59), no gene assigned.
- H+ + NADH + trans-3-cis-7-myristoleoyl-[acyl-carrier protein] <-> NAD + Tetradecenoyl-ACP in the cytosol. enoyl-[acyl-carrier-protein] reductase (NADH) (n-C14:1) (EC 1.3.1.9), encoded by JAAITA010000001_1_267.
- H+ + NADPH + 3-oxo-cis-palm-9-eoyl-[acyl-carrier protein] <-> NADP + (R)-3-hydroxy-cis-palm-9-eoyl-[acyl-carrier protein] in the cytosol. 3-oxoacyl-[acyl-carrier-protein] reductase (n-C16:1) (EC 1.1.1.100), no gene assigned.
- (R)-3-hydroxy-cis-palm-9-eoyl-[acyl-carrier protein] -> H2O + trans-3-cis-9-palmitoleoyl-[acyl-carrier protein] in the cytosol. 3-hydroxyacyl-[acyl-carrier-protein] dehydratase (n-C16:1) (EC 4.2.1.59), no gene assigned.
- H+ + NADH + trans-3-cis-9-palmitoleoyl-[acyl-carrier protein] <-> NAD + Hexadecenoyl-ACP in the cytosol. enoyl-[acyl-carrier-protein] reductase (NADH) (n-C16:1) (EC 1.3.1.9), encoded by JAAITA010000001_1_267.
- H+ + NADPH + 3-Oxooctadecanoyl-[acyl-carrier protein] <-> NADP + R-3-Hydroxyoctadecanoyl-acyl-carrierprotein- in the cytosol. 3-oxoacyl-[acyl-carrier-protein] reductase (n-C18:0) (EC 1.1.1.100), no gene assigned.
- R-3-Hydroxyoctadecanoyl-acyl-carrierprotein- -> H2O + trans-octadec-2-enoyl-[acyl-carrier protein] in the cytosol. 3-hydroxyacyl-[acyl-carrier-protein] dehydratase (n-C18:0) (EC 4.2.1.59), no gene assigned.
- H+ + NADPH + 3-oxo-cis-vacc-11-enoyl-[acyl-carrier protein] <-> NADP + (R)-3-hydroxy-cis-vacc-11-enoyl-[acyl-carrier protein] in the cytosol. 3-oxoacyl-[acyl-carrier-protein] reductase (n-C18:1) (EC 1.1.1.100), no gene assigned.
- (R)-3-hydroxy-cis-vacc-11-enoyl-[acyl-carrier protein] -> H2O + trans-3-cis-11-vacceoyl-[acyl-carrier protein] in the cytosol. 3-hydroxyacyl-[acyl-carrier-protein] dehydratase (n-C18:1) (EC 4.2.1.59), no gene assigned.
- H+ + NADH + trans-3-cis-11-vacceoyl-[acyl-carrier protein] <-> NAD + Octadecenoyl-ACP in the cytosol. enoyl-[acyl-carrier-protein] reductase (NADH) (n-C18:1) (EC 1.3.1.9), encoded by JAAITA010000001_1_267.

Subsystem: 8-amino-7-oxononanoate biosynthesis IV